Pyruvate metabolism in Helicobacter pylori GAM115Ai
Subsystem of AGORA2 Helicobacter pylori GAM115Ai, a genome-scale metabolic model of Helicobacter pylori GAM115Ai, version 2.01. It holds 9 reactions and 19 genes.
Reactions are grouped by the subsystem they have in other AGORA2 strains.

- Aminoacetaldehyde + H2O + NAD+ <-> Glycine + 2 H+ + NADH in the cytoplasm. aldehyde dehydrogenase (aminoacetaldehyde, nad[c]) (EC 1.2.1.3), encoded by WP_001932096.1.
- Acetyl-CoA + Carboxybiotin-carboxyl-carrier protein -> Holocarboxylase (biotin covalent bound to Lys residue of apoC) + Malonyl-CoA in the cytoplasm. Acetyl-CoA:carbon-dioxide ligase (ADP-forming) (EC 6.4.1.2), encoded by HMPREF1397_RS06510 and HMPREF1397_RS07445.
- Acetate + ATP <-> Acetyl phosphate + ADP in the cytoplasm. acetate kinase (EC 2.7.2.1), encoded by HMPREF1397_RS03275 or WP_025452888.1.
- Acetyl-CoA + phosphate <-> Acetyl phosphate + CoA in the cytoplasm. phosphotransacetylase (EC 2.3.1.8), encoded by WP_025452887.1 or HMPREF1397_RS03270.
- Acyl coenzyme A + H2O <-> R total + CoA + 2 H+ in the cytoplasm. Acyl-CoA hydrolase, encoded by HMPREF1397_RS09470.
- (R)-Acetoin <-> (S)-Acetoin in the cytoplasm. (R)-Acetoin racemase, encoded by HMPREF1397_RS05520 or WP_000861431.1.
- NAD+ + (S)-2-Hydroxyglutarate <-> 2-Oxoglutarate + H+ + NADH in the cytoplasm. (S)-alpha-hydroxyglutarate dehydrogenase, encoded by WP_001931980.1 or HMPREF1397_RS03750.
- D-Glyceraldehyde + H+ + NADH <-> Glycerol + NAD+ in the cytoplasm. alcohol dehydrogenase (glycerol) (EC 1.1.1.1), encoded by WP_025452990.1 or HMPREF1397_RS05475 or HMPREF1397_RS08685.
- Acetyl-CoA + CO2 + Reduced ferredoxin <-> CoA + Oxidized ferredoxin + H+ + Pyruvate in the cytoplasm. Pyruvate-flavodoxin oxidoreductase (EC 1.2.7.-) (EC 1.2.7.1), encoded by HMPREF1397_RS06145 or HMPREF1397_RS06130 or HMPREF1397_RS06135 or HMPREF1397_RS06140.